AGORA2 Vibrio fluvialis 560: Fatty acid oxidation
Organism: Vibrio fluvialis 560
9 reactions and 8 genes.

- Acetyl-CoA + Butanoyl-CoA ⇌ 3-Oxohexanoyl-CoA + CoA in the cytosol. acetyl-CoA C-acyltransferase (butanoyl-CoA) (r) (EC 2.3.1.16), encoded by ((g.244760.CDS.1556)) or ((g.244760.CDS.2307 or g.244760.CDS.3653)) or ((g.244760.CDS.3653 or g.244760.CDS.2307)).
- Acetyl-CoA + Hexanoyl-CoA (n-C6:0CoA) ⇌ 3-Oxooctanoyl-CoA + CoA in the cytosol. acetyl-CoA C-acyltransferase (hexanoyl-CoA) (r) (EC 2.3.1.16), encoded by ((g.244760.CDS.1556)) or ((g.244760.CDS.2307 or g.244760.CDS.3653)).
- Acetyl-CoA + Octanoyl-CoA (n-C8:0CoA) ⇌ 3-Oxodecanoyl-CoA + CoA in the cytosol. acetyl-CoA C-acyltransferase (octanoyl-CoA) (r) (EC 2.3.1.16), encoded by ((g.244760.CDS.1556)) or ((g.244760.CDS.2307 or g.244760.CDS.3653)).
- Acetyl-CoA + Decanoyl-CoA (n-C10:0CoA) ⇌ 3-Oxododecanoyl-CoA + CoA in the cytosol. acetyl-CoA C-acyltransferase (decanoyl-CoA) (r) (EC 2.3.1.16), encoded by ((g.244760.CDS.1556)) or ((g.244760.CDS.2307 or g.244760.CDS.3653)).
- Acetyl-CoA + Dodecanoyl-CoA (n-C12:0CoA) ⇌ 3-Oxotetradecanoyl-CoA + CoA in the cytosol. acetyl-CoA C-acyltransferase (dodecanoyl-CoA) (r) (EC 2.3.1.16), encoded by ((g.244760.CDS.1556)) or ((g.244760.CDS.2307 or g.244760.CDS.3653)).
- Acetyl-CoA + Tetradecanoyl-CoA (n-C14:0CoA) ⇌ 3-oxopalmitoyl-CoA(4-) + CoA in the cytosol. acetyl-CoA C-acyltransferase (tetradecanoyl-CoA) (r) (EC 2.3.1.16), encoded by ((g.244760.CDS.1556)) or ((g.244760.CDS.3653 or g.244760.CDS.2307)).
- H2O + Octanoyl-ACP (n-C8:0ACP) → acyl carrier protein + H+ + octanoate (n-C8:0) in the cytosol. fatty-acyl-ACP hydrolase (EC 3.1.2.21), encoded by g.244760.CDS.1164.
- acyl carrier protein + Acetyl-CoA ⇌ Acetyl-ACP + CoA in the cytosol. Acetyl Coenzyme A Acp Transacylase (EC 2.3.1.38), encoded by (g.244760.CDS.617 or g.244760.CDS.4226) and (g.244760.CDS.163).
- acyl carrier protein + Malonyl-CoA ⇌ CoA + Malonyl-[acyl-carrier protein] in the cytosol. Malonyl Coenzyme A-Acp Transacylase (EC 2.3.1.85), encoded by g.244760.CDS.172.

Genes: g.244760.CDS.1556, g.244760.CDS.2307, g.244760.CDS.3653, g.244760.CDS.617, g.244760.CDS.4226, g.244760.CDS.163, g.244760.CDS.1164, g.244760.CDS.172